A KEGG organism pathway
Organism: Enterococcus faecalis V583 (Prokaryotes > Bacteria > Bacilli > Enterococcus) (part 5 of 5)
Projected from a reference pathway through KEGG orthologs, so not all of it need apply to this organism.

[Further reactions]
- Diglucosyldiacylglycerol <=> Glycerophosphoglycoglycerolipid. Phosphatidylglycerol + Diglucosyldiacylglycerol <=> 1,2-Diacyl-sn-glycerol + Glycerophosphoglycoglycerolipid (R05081, EC 2.7.8.20). Catalysed by lipoteichoic acid synthase: EF1264, EF1813.
- 1,2-Diacyl-sn-glycerol <=> 1,2-Diacyl-3-alpha-D-glucosyl-sn-glycerol. UDP-glucose + 1,2-Diacyl-sn-glycerol <=> UDP + 1,2-Diacyl-3-alpha-D-glucosyl-sn-glycerol (R10850, EC 2.4.1.337). Catalysed by 1,2-diacylglycerol 3-alpha-glucosyltransferase: EF2890.
- 1,2-Diacyl-3-alpha-D-glucosyl-sn-glycerol <=> alpha-Kojibiosyldiacylglycerol. UDP-glucose + 1,2-Diacyl-3-alpha-D-glucosyl-sn-glycerol <=> UDP + alpha-Kojibiosyldiacylglycerol (R05164, EC 2.4.1.208). Catalysed by 1,2-diacylglycerol-3-alpha-glucose alpha-1,2-glucosyltransferase: EF2891.
- alpha-Kojibiosyldiacylglycerol <=> Glycerophosphoglycoglycerolipid. Phosphatidylglycerol + alpha-Kojibiosyldiacylglycerol <=> 1,2-Diacyl-sn-glycerol + Glycerophosphoglycoglycerolipid (R10849, EC 2.7.8.20). Catalysed by lipoteichoic acid synthase: EF1264, EF1813.
- N-Acetyl-D-glucosamine 6-phosphate <=> D-Glucosamine 6-phosphate. N-Acetyl-D-glucosamine 6-phosphate + H2O <=> D-Glucosamine 6-phosphate + Acetate (R02059, EC 3.5.1.25). Catalysed by N-acetylglucosamine-6-phosphate deacetylase: nagA-1 (EF1317), nagA-2 (EF3044).
- N-Acetyl-D-glucosamine 6-phosphate <=> N-Acetyl-D-mannosamine 6-phosphate (R02087, EC 5.1.3.9). Catalysed by N-acylglucosamine-6-phosphate 2-epimerase: EF0069, EF0540.
- N-Acetyl-D-glucosamine 6-phosphate <=> N-Acetylmuramic acid 6-phosphate. (R)-Lactate + N-Acetyl-D-glucosamine 6-phosphate <=> N-Acetylmuramic acid 6-phosphate + H2O (R08555, EC 4.2.1.126). Catalysed by N-acetylmuramic acid 6-phosphate etherase: EF0459, EF2436.
- Taurocholate <=> Cholic acid. Taurocholate + H2O <=> Cholic acid + Taurine (R02797, EC 3.5.1.24). Catalysed by choloylglycine hydrolase: EF0521.
- Glycocholate <=> Cholic acid. Glycocholate + H2O <=> Cholic acid + Glycine (R05835, EC 3.5.1.24). Catalysed by choloylglycine hydrolase: EF0521.
- Globotriaosylceramide <=> Globoside. H2O + Globoside <=> N-Acetyl-D-galactosamine + Globotriaosylceramide (R05963, EC 3.2.1.52). Catalysed by hexosaminidase: EF0114.
- GM3 <=> GM2. GM2 + H2O <=> GM3 + N-Acetyl-D-galactosamine (R06004, EC 3.2.1.52). Catalysed by hexosaminidase: EF0114.
- 5-Dehydro-4-deoxy-D-glucuronate <=> (4S)-4,6-Dihydroxy-2,5-dioxohexanoate (R04383, EC 5.3.1.17). Catalysed by 4-deoxy-L-threo-5-hexosulose-uronate ketol-isomerase: kduI-1 (EF0425), kduI-2 (EF2264).
- Ethanolamine <=> Acetaldehyde. Ethanolamine <=> Acetaldehyde + Ammonia (R00749, EC 4.3.1.7). Catalysed by ethanolamine ammonia-lyase large subunit: eutB (EF1629); ethanolamine ammonia-lyase small subunit: eutC (EF1627).
- CDP-diacylglycerol <=> Phosphatidylglycerophosphate. CDP-diacylglycerol + sn-Glycerol 3-phosphate <=> CMP + Phosphatidylglycerophosphate (R01801, EC 2.7.8.5). Catalysed by CDP-diacylglycerol---glycerol-3-phosphate 3-phosphatidyltransferase: pgsA (EF3148).
- Phosphatidylglycerophosphate <=> Phosphatidylglycerol. Phosphatidylglycerophosphate + H2O <=> Phosphatidylglycerol + Orthophosphate (R02029, EC 3.1.3.27). Catalysed by phosphatidylglycerophosphatase: EF2874.
- Cardiolipin <=> Phosphatidylglycerol. 2 Phosphatidylglycerol <=> Cardiolipin + Glycerol (R07390, EC 2.7.8.-). Catalysed by cardiolipin synthase A/B: EF0631, EF1608.
- D-Glucose 6-phosphate <=> D-Glucose. ATP + D-Glucose <=> ADP + D-Glucose 6-phosphate (R00299, EC 2.7.1.2). Catalysed by glucokinase: glcK.
- D-Glucose 6-phosphate <=> D-Fructose 6-phosphate (R00771, EC 5.3.1.9). Catalysed by glucose-6-phosphate isomerase: pgi.
- Lactosylceramide sulfate <=> Gangliotriaosylceramide-II3 sulfate. Gangliotriaosylceramide-II3 sulfate + H2O <=> Lactosylceramide sulfate + N-Acetyl-D-galactosamine (R12963, EC 3.2.1.52). Catalysed by hexosaminidase: EF0114.
- Glutathione disulfide <=> Glutathione. 2 Glutathione + NADP+ <=> Glutathione disulfide + NADPH + H+ (R00115, EC 1.8.1.7). Catalysed by glutathione reductase (NADPH): gor (EF3270).
- 4-Hydroxy-2-oxoglutarate <=> Glyoxylate. 4-Hydroxy-2-oxoglutarate <=> Pyruvate + Glyoxylate (R00470, EC 4.1.3.42). Catalysed by 2-dehydro-3-deoxyphosphogluconate aldolase / (4S)-4-hydroxy-2-oxoglutarate aldolase: eda-1, EF2266, eda-2.
- L-Asparagine <=> L-Aspartate. L-Asparagine + H2O <=> L-Aspartate + Ammonia (R00485, EC 3.5.1.1). Catalysed by L-asparaginase: EF1163.
- ITP <=> IMP. ITP + H2O <=> IMP + Diphosphate (R00720, EC 3.6.1.66). Catalysed by XTP/dITP diphosphohydrolase: EF3266.
- ITP <=> IDP. ATP + IDP <=> ADP + ITP (R00722, EC 2.7.4.6). Catalysed by nucleoside-diphosphate kinase: EF1036.
- Ethanol <=> Acetaldehyde. Ethanol + NAD+ <=> Acetaldehyde + NADH + H+ (R00754, EC 1.1.1.1). Catalysed by acetaldehyde dehydrogenase / alcohol dehydrogenase: adhE; alcohol dehydrogenase, propanol-preferring: EF1826.
- D-Ribose <=> D-Ribose 5-phosphate. ATP + D-Ribose <=> ADP + D-Ribose 5-phosphate (R01051, EC 2.7.1.15). Catalysed by ribokinase: EF1922, rbsK (EF2961).
- ADP-ribose <=> D-Ribose 5-phosphate. ADP-ribose + H2O <=> AMP + D-Ribose 5-phosphate (R01054, EC 3.6.1.13, 3.6.1.-). Catalysed by ADP-ribose diphosphatase: EF2696.
- Butanal <=> Butanoyl-CoA. Butanal + CoA + NAD+ <=> Butanoyl-CoA + NADH + H+ (R01172, EC 1.2.1.10). Catalysed by acetaldehyde dehydrogenase (acetylating): EF1624; acetaldehyde dehydrogenase / alcohol dehydrogenase: adhE.
- Butanoylphosphate <=> Butanoyl-CoA. Butanoyl-CoA + Orthophosphate <=> CoA + Butanoylphosphate (R01174, EC 2.3.1.19). Catalysed by phosphate butyryltransferase: ptb (EF1663).
- L-Asparagine <=> 2-Oxosuccinamate. L-Asparagine + 2-Oxo acid <=> 2-Oxosuccinamate + L-Amino acid (R01346, EC 2.6.1.14). Catalysed by asparagine---oxo-acid transaminase: aspB (EF2372).
- Acyl-[acyl-carrier protein] <=> trans-2,3-Dehydroacyl-[acyl-carrier protein]. Acyl-[acyl-carrier protein] + NADP+ <=> trans-2,3-Dehydroacyl-[acyl-carrier protein] + NADPH + H+ (R01404, EC 1.3.1.10). Catalysed by enoyl-[acyl-carrier protein] reductase I: fabI.
- 5-Methylcytosine <=> Thymine. 5-Methylcytosine + H2O <=> Thymine + Ammonia (R01411, EC 3.5.4.1). Catalysed by cytosine/creatinine deaminase: EF0390.
- D-Xylose <=> D-Xylulose (R01432, EC 5.3.1.5). Catalysed by xylose isomerase: xylA.
- Cob(I)alamin <=> Cobamide coenzyme. ATP + Cob(I)alamin <=> Triphosphate + Cobamide coenzyme (R01492, EC 2.5.1.17). Catalysed by cob(I)alamin adenosyltransferase: EF1637.
- Butanoylphosphate <=> Butanoic acid. ATP + Butanoic acid <=> ADP + Butanoylphosphate (R01688, EC 2.7.2.7). Catalysed by butyrate kinase: buk (EF1662).
- (R)-S-Lactoylglutathione <=> (R)-Lactate. (R)-S-Lactoylglutathione + H2O <=> Glutathione + (R)-Lactate (R01736, EC 3.1.2.6). Catalysed by hydroxyacylglutathione hydrolase: EF2432.
- Imidazole-4-acetaldehyde <=> Imidazole-4-acetate. Imidazole-4-acetaldehyde + NAD+ + H2O <=> Imidazole-4-acetate + NADH + H+ (R04065, EC 1.2.1.3). Catalysed by aldehyde dehydrogenase (NAD+): EF0253.
- D-Mannitol 1-phosphate <=> D-Fructose 6-phosphate. D-Mannitol 1-phosphate + NAD+ <=> D-Fructose 6-phosphate + NADH + H+ (R00758, EC 1.1.1.17). Catalysed by mannitol-1-phosphate 5-dehydrogenase: mtlD (EF0413).
- (S)-Lactaldehyde <=> Methylglyoxal. (S)-Lactaldehyde + NADP+ <=> Methylglyoxal + NADPH + H+ (R02260, EC 1.1.1.283). Catalysed by methylglyoxal/glyoxal reductase: EF0629, EF1138.
- (S)-Lactaldehyde <=> Methylglyoxal. (S)-Lactaldehyde + NAD+ <=> Methylglyoxal + NADH + H+ (R10715, EC 1.1.1.6). Catalysed by glycerol dehydrogenase: gldA.
- Nicotinamide-beta-riboside <=> Nicotinamide. Nicotinamide-beta-riboside + Orthophosphate <=> Nicotinamide + alpha-D-Ribose 1-phosphate (R02294, EC 2.4.2.1). Catalysed by purine-nucleoside phosphorylase: deoD-1; purine-nucleoside phosphorylase: deoD-2.
- Nicotinamide D-ribonucleotide <=> NAD+. ATP + Nicotinamide D-ribonucleotide <=> Diphosphate + NAD+ (R00137, EC 2.7.7.18). Catalysed by nicotinate-nucleotide adenylyltransferase: nadD.
- L-Rhamnose <=> L-Rhamnulose (R02437, EC 5.3.1.14). Catalysed by L-rhamnose isomerase: rhaA (EF0434).
- L-Rhamnulose <=> L-Rhamnulose 1-phosphate. ATP + L-Rhamnulose <=> ADP + L-Rhamnulose 1-phosphate (R03014, EC 2.7.1.5). Catalysed by rhamnulokinase: EF0433.
- L-Rhamnulose 1-phosphate <=> Glycerone phosphate. L-Rhamnulose 1-phosphate <=> Glycerone phosphate + (S)-Lactaldehyde (R02263, EC 4.1.2.19). Catalysed by rhamnulose-1-phosphate aldolase: rhaD.
- Deoxycytidine <=> Deoxyuridine. Deoxycytidine + H2O <=> Deoxyuridine + Ammonia (R02485, EC 3.5.4.5). Catalysed by cytidine deaminase: cdd.
- Deoxyuridine <=> dUMP. ATP + Deoxyuridine <=> ADP + dUMP (R02099, EC 2.7.1.21). Catalysed by thymidine kinase: tdK.
- Deoxyuridine <=> Uracil. Deoxyuridine + Orthophosphate <=> Uracil + 2-Deoxy-D-ribose 1-phosphate (R02484, EC 2.4.2.2, 2.4.2.1). Catalysed by pyrimidine-nucleoside phosphorylase: pyn; purine-nucleoside phosphorylase: deoD-1; purine-nucleoside phosphorylase: deoD-2.
- (R)-S-Lactoylglutathione <=> Methylglyoxal. (R)-S-Lactoylglutathione <=> Glutathione + Methylglyoxal (R02530, EC 4.4.1.5). Catalysed by lactoylglutathione lyase: EF0745, gloA (EF1140).
- Mannitol <=> D-Mannitol 1-phosphate. Protein N(pi)-phospho-L-histidine + Mannitol <=> Protein histidine + D-Mannitol 1-phosphate (R02704, EC 2.7.1.197). Catalysed by mannitol PTS system EIIA component: EF0408, mltF (EF0412); mannitol PTS system EIICBA or EIICB component: EF0406, EF0411.
- beta-D-Fructose 6-phosphate <=> alpha-D-Glucose 6-phosphate. alpha-D-Glucose 6-phosphate <=> beta-D-Fructose 6-phosphate (R02740, EC 5.3.1.9). Catalysed by glucose-6-phosphate isomerase: pgi.
- 2-Deoxy-D-ribose 1-phosphate <=> 2-Deoxy-D-ribose 5-phosphate (R02749, EC 5.4.2.7). Catalysed by phosphopentomutase: deoB.
- 2-Deoxy-D-ribose 5-phosphate <=> D-Glyceraldehyde 3-phosphate. 2-Deoxy-D-ribose 5-phosphate <=> D-Glyceraldehyde 3-phosphate + Acetaldehyde (R01066, EC 4.1.2.4). Catalysed by deoxyribose-phosphate aldolase: deoC (EF0174).
- 2-Deoxy-D-ribose 5-phosphate <=> Deoxyribose. 2-Deoxy-D-ribose 5-phosphate + ADP <=> Deoxyribose + ATP (R02750, EC 2.7.1.15). Catalysed by ribokinase: EF1922, rbsK.
- 3-Oxoacyl-[acyl-carrier protein] <=> (3R)-3-Hydroxyacyl-[acyl-carrier protein]. (3R)-3-Hydroxyacyl-[acyl-carrier protein] + NADP+ <=> 3-Oxoacyl-[acyl-carrier protein] + NADPH + H+ (R02767, EC 1.1.1.100). Catalysed by 3-oxoacyl-[acyl-carrier protein] reductase: EF1773, fabG.
- (3R)-3-Hydroxyacyl-[acyl-carrier protein] <=> trans-2,3-Dehydroacyl-[acyl-carrier protein]. (3R)-3-Hydroxyacyl-[acyl-carrier protein] <=> trans-2,3-Dehydroacyl-[acyl-carrier protein] + H2O (R10208, EC 4.2.1.59). Catalysed by 3-hydroxyacyl-[acyl-carrier-protein] dehydratase: fabZ-1, fabZ-2.
- UDP-N-acetylmuramoyl-L-alanine <=> UDP-N-acetylmuramoyl-L-alanyl-D-glutamate. ATP + UDP-N-acetylmuramoyl-L-alanine + D-Glutamate <=> ADP + Orthophosphate + UDP-N-acetylmuramoyl-L-alanyl-D-glutamate (R02783, EC 6.3.2.9). Catalysed by UDP-N-acetylmuramoylalanine--D-glutamate ligase: murD (EF0993).
- UDP-N-acetylmuramoyl-L-alanyl-gamma-D-glutamyl-L-lysine <=> UDPMurNAc(oyl-L-Ala-D-gamma-Glu-L-Lys-D-Ala-D-Ala). ATP + UDP-N-acetylmuramoyl-L-alanyl-gamma-D-glutamyl-L-lysine + D-Alanyl-D-alanine <=> ADP + Orthophosphate + UDPMurNAc(oyl-L-Ala-D-gamma-Glu-L-Lys-D-Ala-D-Ala) (R04573, EC 6.3.2.10). Catalysed by UDP-N-acetylmuramoyl-tripeptide--D-alanyl-D-alanine ligase: murF.
- UDPMurNAc(oyl-L-Ala-D-gamma-Glu-L-Lys-D-Ala-D-Ala) <=> MurAc(oyl-L-Ala-D-gamma-Glu-L-Lys-D-Ala-D-Ala)-diphospho-undecaprenol. UDPMurNAc(oyl-L-Ala-D-gamma-Glu-L-Lys-D-Ala-D-Ala) + di-trans,poly-cis-Undecaprenyl phosphate <=> UMP + MurAc(oyl-L-Ala-D-gamma-Glu-L-Lys-D-Ala-D-Ala)-diphospho-undecaprenol (R05629, EC 2.7.8.13). Catalysed by phospho-N-acetylmuramoyl-pentapeptide-transferase: mraY.
- MurAc(oyl-L-Ala-D-gamma-Glu-L-Lys-D-Ala-D-Ala)-diphospho-undecaprenol <=> Undecaprenyl-diphospho-N-acetylmuramoyl-(N-acetylglucosamine)-L-alanyl-gamma-D-glutamyl-L-lysyl-D-alanyl-D-alanine. MurAc(oyl-L-Ala-D-gamma-Glu-L-Lys-D-Ala-D-Ala)-diphospho-undecaprenol + UDP-N-acetyl-alpha-D-glucosamine <=> Undecaprenyl-diphospho-N-acetylmuramoyl-(N-acetylglucosamine)-L-alanyl-gamma-D-glutamyl-L-lysyl-D-alanyl-D-alanine + UDP (R05662, EC 2.4.1.227). Catalysed by UDP-N-acetylglucosamine--N-acetylmuramyl-(pentapeptide) pyrophosphoryl-undecaprenol N-acetylglucosamine transferase: murG.
- Undecaprenyl-diphospho-N-acetylmuramoyl-(N-acetylglucosamine)-L-alanyl-gamma-D-glutamyl-L-lysyl-D-alanyl-D-alanine <=> Undecaprenyl-diphospho-N-acetylmuramoyl-(N-acetylglucosamine)-L-alanyl-D-isoglutaminyl-L-lysyl-D-alanyl-D-alanine. ATP + Undecaprenyl-diphospho-N-acetylmuramoyl-(N-acetylglucosamine)-L-alanyl-gamma-D-glutamyl-L-lysyl-D-alanyl-D-alanine + Ammonia <=> ADP + Orthophosphate + Undecaprenyl-diphospho-N-acetylmuramoyl-(N-acetylglucosamine)-L-alanyl-D-isoglutaminyl-L-lysyl-D-alanyl-D-alanine (R05030, EC 6.3.5.13). Catalysed by lipid II isoglutaminyl synthase (glutamine-hydrolysing): EF2586; lipid II isoglutaminyl synthase (glutamine-hydrolysing): EF2585.
- Undecaprenyl-diphospho-N-acetylmuramoyl-(N-acetylglucosamine)-L-alanyl-gamma-D-glutamyl-L-lysyl-D-alanyl-D-alanine <=> Undecaprenyl-diphospho-N-acetylmuramoyl-(N-acetylglucosamine)-L-alanyl-gamma-D-glutamyl-L-lysyl-(L-alanyl)-D-alanyl-D-alanine. L-Alanyl-tRNA + Undecaprenyl-diphospho-N-acetylmuramoyl-(N-acetylglucosamine)-L-alanyl-gamma-D-glutamyl-L-lysyl-D-alanyl-D-alanine <=> tRNA(Ala) + Undecaprenyl-diphospho-N-acetylmuramoyl-(N-acetylglucosamine)-L-alanyl-gamma-D-glutamyl-L-lysyl-(L-alanyl)-D-alanyl-D-alanine (R08779, EC 2.3.2.10). Catalysed by serine/alanine adding enzyme: EF2658.
- Undecaprenyl-diphospho-N-acetylmuramoyl-(N-acetylglucosamine)-L-alanyl-gamma-D-glutamyl-L-lysyl-(L-alanyl)-D-alanyl-D-alanine <=> Undecaprenyl-diphospho-N-acetylmuramoyl-(N-acetylglucosamine)-L-alanyl-gamma-D-glutamyl-L-lysyl-(L-alanyl-L-alanyl)-D-alanyl-D-alanine. L-Alanyl-tRNA + Undecaprenyl-diphospho-N-acetylmuramoyl-(N-acetylglucosamine)-L-alanyl-gamma-D-glutamyl-L-lysyl-(L-alanyl)-D-alanyl-D-alanine <=> tRNA(Ala) + Undecaprenyl-diphospho-N-acetylmuramoyl-(N-acetylglucosamine)-L-alanyl-gamma-D-glutamyl-L-lysyl-(L-alanyl-L-alanyl)-D-alanyl-D-alanine (R08780, EC 2.3.2.-). Catalysed by alanine adding enzyme: EF2150.
- XTP <=> Xanthosine 5'-phosphate. XTP + H2O <=> Xanthosine 5'-phosphate + Diphosphate (R02720, EC 3.6.1.66). Catalysed by XTP/dITP diphosphohydrolase: EF3266.
- Pantetheine <=> Pantetheine 4'-phosphate. ATP + Pantetheine <=> ADP + Pantetheine 4'-phosphate (R02971, EC 2.7.1.33). Catalysed by type I pantothenate kinase: EF0168.
- 3-Mercaptolactate <=> Mercaptopyruvate. 3-Mercaptolactate + NAD+ <=> Mercaptopyruvate + NADH + H+ (R03104, EC 1.1.1.27). Catalysed by L-lactate dehydrogenase: ldh-1, ldh-2.
- UDP-N-acetylmuramoyl-L-alanine <=> UDP-N-acetylmuramate. ATP + UDP-N-acetylmuramate + L-Alanine <=> ADP + Orthophosphate + UDP-N-acetylmuramoyl-L-alanine (R03193, EC 6.3.2.8). Catalysed by UDP-N-acetylmuramate--alanine ligase: murC (EF1908).
- 4-Trimethylammoniobutanal <=> 4-Trimethylammoniobutanoate. 4-Trimethylammoniobutanal + NAD+ + H2O <=> 4-Trimethylammoniobutanoate + NADH + H+ (R03283, EC 1.2.1.3). Catalysed by aldehyde dehydrogenase (NAD+): EF0253.
- 2',3'-Cyclic AMP <=> 3'-AMP. 2',3'-Cyclic AMP + H2O <=> 3'-AMP (R03537, EC 3.1.4.16). Catalysed by 2',3'-cyclic-nucleotide 2'-phosphodiesterase / 3'-nucleotidase: EF2902; 2',3'-cyclic-nucleotide 2'-phosphodiesterase: EF3169.
- 3'-AMP <=> Adenosine. 3'-AMP + H2O <=> Adenosine + Orthophosphate (R01562, EC 3.1.3.6). Catalysed by 2',3'-cyclic-nucleotide 2'-phosphodiesterase / 3'-nucleotidase: EF2902.
- 2',3'-Cyclic UMP <=> 3'-UMP. 2',3'-Cyclic UMP + H2O <=> 3'-UMP (R03538, EC 3.1.4.16). Catalysed by 2',3'-cyclic-nucleotide 2'-phosphodiesterase / 3'-nucleotidase: EF2902; 2',3'-cyclic-nucleotide 2'-phosphodiesterase: EF3169.
- 3'-UMP <=> Uridine. 3'-UMP + H2O <=> Uridine + Orthophosphate (R01877, EC 3.1.3.6). Catalysed by 2',3'-cyclic-nucleotide 2'-phosphodiesterase / 3'-nucleotidase: EF2902.
- Carbamate <=> Carbamoyl phosphate. ATP + Carbamate <=> ADP + Carbamoyl phosphate (R01395, EC 2.7.2.2, 6.3.5.5). Catalysed by carbamate kinase: arcC-1, arcC-2, arcC-3, arcC-4; carbamoyl-phosphate synthase large subunit: pyraB; carbamoyl-phosphate synthase small subunit: pyraA.
- L-Selenocysteine <=> L-Alanine + Hydrogen selenide. L-Selenocysteine + Reduced acceptor <=> Hydrogen selenide + L-Alanine + Acceptor (R03599, EC 4.4.1.16). Catalysed by cysteine desulfurase / selenocysteine lyase: EF2392.
- Hydrogen selenide <=> Selenophosphoric acid. ATP + Hydrogen selenide + H2O <=> AMP + Selenophosphoric acid + Orthophosphate (R03595, EC 2.7.9.3). Catalysed by selenide, water dikinase: selD (EF2567).
- Selenophosphoric acid <=> L-Selenocysteinyl-tRNA(Sec). L-Seryl-tRNA(Sec) + Selenophosphoric acid <=> L-Selenocysteinyl-tRNA(Sec) + Orthophosphate (R08219, EC 2.9.1.1). Catalysed by L-seryl-tRNA(Ser) seleniumtransferase: EF0838, EF2976.
- Glutaminyl-tRNA <=> L-Glutamyl-tRNA(Gln). Glutaminyl-tRNA + L-Glutamate + Orthophosphate + ADP <=> L-Glutamyl-tRNA(Gln) + L-Glutamine + ATP + H2O (R03905, EC 6.3.5.7). Catalysed by aspartyl-tRNA(Asn)/glutamyl-tRNA(Gln) amidotransferase subunit A: gatA (EF0725); aspartyl-tRNA(Asn)/glutamyl-tRNA(Gln) amidotransferase subunit B: gatB (EF0726); aspartyl-tRNA(Asn)/glutamyl-tRNA(Gln) amidotransferase subunit C: gatC (EF0724).
- L-Glutamyl-tRNA(Gln) <=> L-Glutamate. ATP + L-Glutamate + tRNA(Gln) <=> AMP + Diphosphate + L-Glutamyl-tRNA(Gln) (R03651, EC 6.1.1.24). Catalysed by nondiscriminating glutamyl-tRNA synthetase: gltX.
- 2',3'-Cyclic CMP <=> 3'-CMP. 2',3'-Cyclic CMP + H2O <=> 3'-CMP (R03929, EC 3.1.4.16). Catalysed by 2',3'-cyclic-nucleotide 2'-phosphodiesterase / 3'-nucleotidase: EF2902; 2',3'-cyclic-nucleotide 2'-phosphodiesterase: EF3169.
- 3'-CMP <=> Cytidine. 3'-CMP + H2O <=> Cytidine + Orthophosphate (R02370, EC 3.1.3.6). Catalysed by 2',3'-cyclic-nucleotide 2'-phosphodiesterase / 3'-nucleotidase: EF2902.
- Globoside <=> alpha-D-Galactosyl-(1->4)-beta-D-galactosyl-(1->4)-beta-D-glucosyl-(1<->1)-ceramide. alpha-D-Galactosyl-(1->4)-beta-D-galactosyl-(1->4)-beta-D-glucosyl-(1<->1)-ceramide + N-Acetyl-D-galactosamine <=> Globoside + H2O (R04184, EC 3.2.1.52). Catalysed by hexosaminidase: EF0114.
- N-Acetyl-D-galactosaminyl-(N-acetylneuraminyl)-D-galactosyl-D-glucosylceramide <=> GM3. N-Acetyl-D-galactosaminyl-(N-acetylneuraminyl)-D-galactosyl-D-glucosylceramide + H2O <=> GM3 + N-Acetyl-D-galactosamine (R04586, EC 3.2.1.52). Catalysed by hexosaminidase: EF0114.
- 5-Hydroxyindoleacetaldehyde <=> 5-Hydroxyindoleacetate. 5-Hydroxyindoleacetaldehyde + NAD+ + H2O <=> 5-Hydroxyindoleacetate + H+ + NADH (R04903, EC 1.2.1.3). Catalysed by aldehyde dehydrogenase (NAD+): EF0253.
- L-Selenocystathionine <=> Selenohomocysteine. L-Selenocystathionine + H2O <=> Selenohomocysteine + Ammonia + Pyruvate (R04941, EC 4.4.1.13). Catalysed by cysteine-S-conjugate beta-lyase: metC; cysteine-S-conjugate beta-lyase: EF0029, EF2895.
- L-Selenomethionine <=> Selenomethionyl-tRNA(Met). ATP + L-Selenomethionine + tRNA(Met) <=> AMP + Diphosphate + Selenomethionyl-tRNA(Met) (R04773, EC 6.1.1.10). Catalysed by methionyl-tRNA synthetase: metG (EF0930).
- GA2 <=> Lactosylceramide. GA2 + H2O <=> Lactosylceramide + N-Acetyl-D-galactosamine (R03492, EC 3.2.1.52). Catalysed by hexosaminidase: EF0114.
- 2',3'-Cyclic GMP <=> Guanosine 3'-phosphate. 2',3'-Cyclic GMP + H2O <=> Guanosine 3'-phosphate (R05135, EC 3.1.4.16). Catalysed by 2',3'-cyclic-nucleotide 2'-phosphodiesterase / 3'-nucleotidase: EF2902; 2',3'-cyclic-nucleotide 2'-phosphodiesterase: EF3169.
- Guanosine 3'-phosphate <=> Guanosine. Guanosine 3'-phosphate + H2O <=> Guanosine + Orthophosphate (R02148, EC 3.1.3.6). Catalysed by 2',3'-cyclic-nucleotide 2'-phosphodiesterase / 3'-nucleotidase: EF2902.
- trans-3-Chloroacrylic acid <=> trans-3-Chloroallyl aldehyde. trans-3-Chloroallyl aldehyde + H2O <=> trans-3-Chloroacrylic acid + 2 H+ (R05237, EC 1.2.1.3). Catalysed by aldehyde dehydrogenase (NAD+): EF0253.
- trans-3-Chloroallyl aldehyde <=> trans-3-Chloro-2-propene-1-ol. trans-3-Chloro-2-propene-1-ol + NAD+ <=> trans-3-Chloroallyl aldehyde + NADH + H+ (R05233, EC 1.1.1.1). Catalysed by acetaldehyde dehydrogenase / alcohol dehydrogenase: adhE; alcohol dehydrogenase, propanol-preferring: EF1826.
- cis-3-Chloroacrylic acid <=> cis-3-Chloroallyl aldehyde. cis-3-Chloroallyl aldehyde + H2O <=> cis-3-Chloroacrylic acid + 2 H+ (R05238, EC 1.2.1.3). Catalysed by aldehyde dehydrogenase (NAD+): EF0253.
- cis-3-Chloroallyl aldehyde <=> cis-3-Chloro-2-propene-1-ol. cis-3-Chloro-2-propene-1-ol + NAD+ <=> cis-3-Chloroallyl aldehyde + NADH + H+ (R05234, EC 1.1.1.1). Catalysed by acetaldehyde dehydrogenase / alcohol dehydrogenase: adhE; alcohol dehydrogenase, propanol-preferring: EF1826.
- Chloroacetic acid <=> Chloroacetaldehyde. Chloroacetaldehyde + NAD+ + H2O <=> Chloroacetic acid + NADH + H+ (R05286, EC 1.2.1.3). Catalysed by aldehyde dehydrogenase (NAD+): EF0253.
- Chloroacetic acid <=> Glycolate. Chloroacetic acid + H2O <=> Glycolate + Hydrochloric acid (R05287, EC 3.8.1.2). Catalysed by 2-haloacid dehalogenase: EF0822.
- 4-Chlorocatechol <=> 5-Chloro-2-hydroxymuconic semialdehyde. 4-Chlorocatechol + Oxygen <=> 5-Chloro-2-hydroxymuconic semialdehyde (R05406, EC 1.13.11.2). Catalysed by catechol 2,3-dioxygenase: EF0656, EF2591.
- D-Sorbitol <=> Sorbitol 6-phosphate. Protein N(pi)-phospho-L-histidine + D-Sorbitol <=> Protein histidine + Sorbitol 6-phosphate (R05820, EC 2.7.1.198). Catalysed by glucitol/sorbitol PTS system EIIA component: EF2603, EF3305; glucitol/sorbitol PTS system EIIB component: EF3306; glucitol/sorbitol PTS system EIIC component: EF3307.
- Sorbitol 6-phosphate <=> D-Fructose 6-phosphate. Sorbitol 6-phosphate + NAD+ <=> D-Fructose 6-phosphate + NADH + H+ (R07133, EC 1.1.1.140). Catalysed by sorbitol-6-phosphate 2-dehydrogenase: EF3310.
- (R)-Lipoate <=> Lipoyl-AMP. ATP + (R)-Lipoate <=> Diphosphate + Lipoyl-AMP (R07770, EC 6.3.1.20). Catalysed by lipoate---protein ligase: lplA-1, lplA-2.
- N-Acetyl-D-galactosamine <=> N-Acetyl-D-galactosamine 6-phosphate. N-Acetyl-D-galactosamine + Protein N(pi)-phospho-L-histidine <=> N-Acetyl-D-galactosamine 6-phosphate + Protein histidine (R08366, EC 2.7.1.-). Catalysed by N-acetylgalactosamine PTS system EIIA component: EF2267, EF3046; N-acetylgalactosamine PTS system EIIB component: EF2271, EF3045; N-acetylgalactosamine PTS system EIIC component: EF2270, EF3043; N-acetylgalactosamine PTS system EIID component: EF2269, EF3042.
- D-Galactosamine <=> D-Galactosamine 6-phosphate. D-Galactosamine + Protein N(pi)-phospho-L-histidine <=> D-Galactosamine 6-phosphate + Protein histidine (R08367, EC 2.7.1.-). Catalysed by N-acetylgalactosamine PTS system EIIA component: EF2267, EF3046.
- Linamarin <=> Acetone cyanohydrin. Linamarin + H2O <=> Acetone cyanohydrin + beta-D-Glucose (R10040, EC 3.2.1.21). Catalysed by beta-glucosidase: EF1238.
- Maltose 6'-phosphate <=> Maltose. Maltose 6'-phosphate + H2O <=> Maltose + Orthophosphate (R10486, EC 3.1.3.90). Catalysed by maltose 6'-phosphate phosphatase: EF0960.
- Propane-1,2-diol <=> Hydroxyacetone. Propane-1,2-diol + NAD+ <=> Hydroxyacetone + NADH + H+ (R10717, EC 1.1.1.6). Catalysed by glycerol dehydrogenase: gldA.
- (S)-2-Aminobutanoate <=> 2-Oxobutanoate. (S)-2-Aminobutanoate + 2-Oxoglutarate <=> 2-Oxobutanoate + L-Glutamate (R10991, EC 2.6.1.42). Catalysed by branched-chain amino acid aminotransferase: ilvE.
- (R)-Lipoate <=> Enzyme N6-(lipoyl)lysine. ATP + (R)-Lipoate + [Lipoyl-carrier protein]-L-lysine <=> Protein N6-(lipoyl)lysine + AMP + Diphosphate (R11143, EC 6.3.1.20). Catalysed by lipoate---protein ligase: lplA-1, lplA-2.
- Acyl-[acyl-carrier protein] <=> Acyl phosphate. Acyl-[acyl-carrier protein] + Orthophosphate <=> Acyl phosphate + Acyl-carrier protein (R12240, EC 2.3.1.274). Catalysed by phosphate acyltransferase: plsX (EF3112).
- (R)-Lipoate <=> Lipoylprotein. ATP + (R)-Lipoate + Glycine cleavage system H <=> Lipoylprotein + AMP + Diphosphate (R12433, EC 6.3.1.20). Catalysed by lipoate---protein ligase: lplA-1, lplA-2.
- Dihydrolipoate <=> Dihydrolipoyl-AMP. ATP + Dihydrolipoate <=> Dihydrolipoyl-AMP + Diphosphate (R12434). Catalysed by lipoate---protein ligase: lplA-1, lplA-2.
- Daidzin <=> Daidzein. Daidzin + H2O <=> Daidzein + beta-D-Glucose (R13051, EC 3.2.1.21). Catalysed by beta-glucosidase: EF1238.
- Acyl-[acyl-carrier protein] + Malonyl-[acyl-carrier protein] <=> 3-Oxoacyl-[acyl-carrier protein] + CO2 + Acyl-carrier protein (R02768, EC 2.3.1.179). Catalysed by 3-oxoacyl-[acyl-carrier-protein] synthase II: fabF-1, fabF-2.

[Other genes on the map]
- EF2857: penicillin-binding protein 2B [K00687]
- EF1492: V-type ATPase, subunit F [K02107]
- atpB (EF2614): ATP synthase F0, A subunit [K02108]
- atpF (EF2612): ATP synthase F0, B subunit [K02109]
- atpE (EF2613): ATP synthase F0, C subunit [K02110]
- atpA (EF2610): ATP synthase F1, alpha subunit [K02111; EC 7.1.2.2, 7.2.2.1]
- atpD (EF2608): ATP synthase F1, beta subunit [K02112; EC 7.1.2.2, 7.2.2.1]
- atpH (EF2611): ATP synthase F1, delta subunit [K02113]
- atpC (EF2607): ATP synthase F1, epsilon subunit [K02114]
- atpG (EF2609): ATP synthase F1, gamma subunit [K02115]
- EF1498: V-type ATPase, subunit A [K02117; EC 7.1.2.2, 7.2.2.1]
- EF1499: V-type ATPase, subunit B [K02118]
- EF1496: V-type ATPase, subunit C [K02119]
- EF1500: V-type ATPase, subunit D [K02120]
- EF1495: V-type ATPase, subunit E [K02121]
- EF1497: V-type ATPase, subunit G [K02122]
- EF1493: V-type ATPase, subunit I [K02123]
- EF1494: V-type ATPase, subunit K [K02124]
- nagB (EF0466): glucosamine-6-phosphate isomerase [K02564; EC 3.5.99.6]
- EF1740: penicillin-binding protein 1B, putative [K03693]
- EF2055: oxidoreductase, pyridine nucleotide-disulfide family [K03885; EC 1.6.5.9]
- EF3257: oxidoreductase, pyridine nucleotide-disulfide family [K03885; EC 1.6.5.9]
- EF1148: penicillin-binding protein 1A [K05366; EC 2.4.99.28, 3.4.16.4]
- vanYB (EF2297): D-alanyl-D-alanine carboxypeptidase [K07260; EC 3.4.17.14]
- EF0680: penicillin-binding protein 2A [K12555; EC 2.4.99.28, 3.4.16.4]
- pbpC (EF0991): penicillin-binding protein C [K12556]
- EF2476: penicillin-binding protein 4 [K18149]
- EF0634: decarboxylase, putative [K22330; EC 4.1.1.25]

The pathway described above: Metabolic pathways - Enterococcus faecalis V583
KEGG pathway efa01100

[Modules complete in this genome]
- Cysteine biosynthesis, serine => cysteine (M00021)
- Tetrahydrofolate biosynthesis, GTP => THF (M00126)
- C10-C20 isoprenoid biosynthesis, bacteria (M00364)
- De novo purine biosynthesis, PRPP + glutamine => IMP (M00048)
- Adenine ribonucleotide biosynthesis, IMP => ADP,ATP (M00049)
- Guanine ribonucleotide biosynthesis, IMP => GDP,GTP (M00050)
- Pyrimidine ribonucleotide biosynthesis, UMP => UDP/UTP,CDP/CTP (M00052)
- Deoxyribonucleotide biosynthesis, ADP/GDP/CDP/UDP => dATP/dGTP/dCTP/dUTP (M00053)
- C1-unit interconversion, prokaryotes (M00140)
- Glycolysis, core module involving three-carbon compounds (M00002)
- PRPP biosynthesis, ribose-5P => PRPP (M00005)
- Pentose phosphate pathway, oxidative phase, glucose-6P => ribulose-5P (M00006)
- Glycolysis (Embden-Meyerhof pathway), glucose => pyruvate (M00001)
- Pantothenate biosynthesis, valine/L-aspartate => pantothenate (M00119)
- Lysine biosynthesis, acetyl-DAP pathway, aspartate => lysine (M00525)
- Proline biosynthesis, glutamate => proline (M00015)
- Threonine biosynthesis, aspartate => homoserine => threonine (M00018)
- Coenzyme A biosynthesis, pantothenate => CoA (M00120)
- UDP-Glc biosynthesis, Glc => UDP-Glc (M00549)
- Ascorbate degradation, ascorbate => D-xylulose-5P (M00550)
- Galactose degradation, Leloir pathway, galactose => alpha-D-glucose-1P (M00632)
- UDP-Gal biosynthesis, Gal => UDP-Gal (M00554)
- F-type ATPase, prokaryotes and chloroplasts (M00157)
- V/A-type ATPase, prokaryotes (M00159)
- Phosphate acetyltransferase-acetate kinase pathway, acetyl-CoA => acetate (M00579)
- Fatty acid biosynthesis, initiation (M00082)
- Fatty acid biosynthesis, elongation (M00083)
- Pyruvate oxidation, pyruvate => acetyl-CoA (M00307)
- dTDP-L-Rha biosynthesis, Glc-1P => dTDP-L-Rha (M00793)
- Pyrimidine deoxyribonucleotide biosynthesis, UDP => dTTP (M00938)
- Thiamine salvage pathway, HMP/HET => TMP (M00899)
- UDP-Galf biosynthesis, UDP-Glc => UDP-Galf (M01004)

[Related pathways]
- Glycolysis / Gluconeogenesis; Citrate cycle (TCA cycle); Pentose phosphate pathway; Pentose and glucuronate interconversions; Fructose and mannose metabolism; Galactose metabolism; Ascorbate and aldarate metabolism; Fatty acid biosynthesis; Mycolic acid biosynthesis; Secondary bile acid biosynthesis; Ubiquinone and other terpenoid-quinone biosynthesis; Oxidative phosphorylation; Arginine biosynthesis; Purine metabolism; Pyrimidine metabolism; Alanine, aspartate and glutamate metabolism; Glycine, serine and threonine metabolism; Monobactam biosynthesis; Cysteine and methionine metabolism; Valine, leucine and isoleucine degradation; Valine, leucine and isoleucine biosynthesis; Lysine biosynthesis; Penicillin and cephalosporin biosynthesis; Arginine and proline metabolism; Carbapenem biosynthesis; Tyrosine metabolism; Chlorocyclohexane and chlorobenzene degradation; Benzoate degradation; Tryptophan metabolism; Phenylalanine, tyrosine and tryptophan biosynthesis; beta-Alanine metabolism; Taurine and hypotaurine metabolism; Selenocompound metabolism; Cyanoamino acid metabolism; D-Amino acid metabolism; Glutathione metabolism; Starch and sucrose metabolism; Other glycan degradation; Amino sugar and nucleotide sugar metabolism; Streptomycin biosynthesis; Polyketide sugar unit biosynthesis; Acarbose and validamycin biosynthesis; O-Antigen nucleotide sugar biosynthesis; O-Antigen repeat unit biosynthesis; Exopolysaccharide biosynthesis; Peptidoglycan biosynthesis; Teichoic acid biosynthesis; Glycerolipid metabolism; Inositol phosphate metabolism; Glycerophospholipid metabolism; Sphingolipid metabolism; Pyruvate metabolism; Xylene degradation; Chloroalkane and chloroalkene degradation; Naphthalene degradation; Aminobenzoate degradation; Glyoxylate and dicarboxylate metabolism; Propanoate metabolism; Styrene degradation; Butanoate metabolism; C5-Branched dibasic acid metabolism; One carbon pool by folate; Methane metabolism; Carbon fixation by Calvin cycle; Other carbon fixation pathways; Thiamine metabolism; Riboflavin metabolism; Vitamin B6 metabolism; Nicotinate and nicotinamide metabolism; Pantothenate and CoA biosynthesis; Biotin metabolism; Lipoic acid metabolism; Folate biosynthesis; Porphyrin metabolism; Terpenoid backbone biosynthesis; Nitrogen metabolism; Sulfur metabolism; Degradation of flavonoids; Biosynthesis of various plant secondary metabolites
